Cardiolipin Biosynthesis CL(i-14:0/i-12:0/i-22:0/i-22:0) (SMP0061949, PW062901)

Organism: Homo sapiens
Category: Metabolite Pathway / Disease

Summary
Cardiolipin (CL) is an important component of the inner mitochondrial membrane where it constitutes about 20% of the total lipid composition. It is essential for the optimal function of numerous enzymes that are involved in mitochondrial energy metabolism. (Wikipedia) Cardiolipin biosynthesis occurs mainly in the mitochondria, but there also exists an alternative synthesis route for CDP-diacylglycerol that takes place in the endoplasmic reticulum. This second route may supplement this pathway. All membrane-localized enzymes are coloured dark green in the image. First, dihydroxyacetone phosphate (or glycerone phosphate) from glycolysis is used by the cytosolic enzyme glycerol-3-phosphate dehydrogenase [NAD(+)] to synthesize sn-glycerol 3-phosphate. Second, the mitochondrial outer membrane enzyme glycerol-3-phosphate acyltransferase esterifies an acyl-group to the sn-1 position of sn-glycerol 3-phosphate to form 1-acyl-sn-glycerol 3-phosphate (lysophosphatidic acid or LPA). Third, the enzyme 1-acyl-sn-glycerol-3-phosphate acyltransferase converts LPA into phosphatidic acid (PA or 1,2-diacyl-sn-glycerol 3-phosphate) by esterifying an acyl-group to the sn-2 position of the glycerol backbone. PA is then transferred to the inner mitochondrial membrane to continue cardiolipin synthesis. Fourth, magnesium-dependent phosphatidate cytidylyltransferase catalyzes the conversion of PA into CDP-diacylglycerol. Fifth, CDP-diacylglycerol--glycerol-3-phosphate 3-phosphatidyltransferase synthesizes phosphatidylglycerophosphate (PGP). Sixth, phosphatidylglycerophosphatase and protein-tyrosine phosphatase dephosphorylates PGP to form phosphatidylglycerol (PG). Last, cardiolipin synthase catalyzes the synthesis of cardiolipin by transferring a phosphatidyl group from a second CDP-diacylglycerol to PG. It requires a divalent metal cation cofactor. Newly synthesized cardiolipins undergo remodeling, a process carried out by the enzyme tafazzin. A mutated tafazzin gene disrupts this post-synthetic remodeling and causes Barth syndrome (BTHS), an X-linked human disease (PMID: 16973164). BTHS patients seem to lack acyl specificity and consequently, many potential cardiolipin species can exist (PMID: 16226238).

Reactions
1. NADH + Dihydroxyacetone phosphate + Hydrogen Ion => NAD + Glycerol 3-phosphate; enzyme: Glycerol-3-phosphate dehydrogenase [NAD(+)], cytoplasmic (GPD1)
2. Isotetradecanoyl-CoA + Glycerol 3-phosphate => Coenzyme A + LPA(i-14:0/0:0); enzyme: Glycerol-3-phosphate acyltransferase 1, mitochondrial (GPAM)
3. LPA(i-14:0/0:0) + Isododecanoyl-CoA => Coenzyme A + PA(i-14:0/i-12:0); enzyme: 1-acyl-sn-glycerol-3-phosphate acyltransferase epsilon (AGPAT5)
4. PA(i-14:0/i-12:0) + Cytidine triphosphate => CDP-DG(i-14:0/i-12:0) + Pyrophosphate; enzyme: Phosphatidate cytidylyltransferase 2 (CDS2); EC 2.7.7.41
5. CDP-DG(i-14:0/i-12:0) + Glycerol 3-phosphate => Cytidine monophosphate + PGP(i-14:0/i-12:0); enzyme: CDP-diacylglycerol--glycerol-3-phosphate 3-phosphatidyltransferase, mitochondrial (PGS1); EC 2.7.8.5
6. Water + PGP(i-14:0/i-12:0) => PG(i-14:0/i-12:0) + Phosphate; enzyme: Phosphatidylglycerophosphatase and protein-tyrosine phosphatase 1 (PTPMT1)
7. PG(i-14:0/i-12:0) + CDP-DG(i-22:0/i-22:0) => Cytidine monophosphate + CL(i-14:0/i-12:0/i-22:0/i-22:0); enzyme: Cardiolipin synthase (CRLS1)

Linked pathways
Glycolysis via Dihydroxyacetone phosphate

Proteins
Phosphatidate cytidylyltransferase 2 (CDS2, O95674); Cardiolipin synthase (CRLS1, Q9UJA2); CDP-diacylglycerol--glycerol-3-phosphate 3-phosphatidyltransferase, mitochondrial (PGS1, Q32NB8); Glycerol-3-phosphate acyltransferase 1, mitochondrial (GPAM, Q9HCL2); Glycerol-3-phosphate dehydrogenase [NAD(+)], cytoplasmic (GPD1, P21695); Phosphatidylglycerophosphatase and protein-tyrosine phosphatase 1 (PTPMT1, Q8WUK0); 1-acyl-sn-glycerol-3-phosphate acyltransferase epsilon (AGPAT5, Q9NUQ2)

Metabolites
CDP-DG(i-14:0/i-12:0); CDP-DG(i-22:0/i-22:0); CL(i-14:0/i-12:0/i-22:0/i-22:0); Coenzyme A; Cytidine monophosphate; Cytidine triphosphate; Dihydroxyacetone phosphate; Glycerol 3-phosphate; Hydrogen Ion; Isododecanoyl-CoA; Isotetradecanoyl-CoA; LPA(i-14:0/0:0); NAD; NADH; PA(i-14:0/i-12:0); PG(i-14:0/i-12:0); PGP(i-14:0/i-12:0); Phosphate; Pyrophosphate; Water

References
PMID 16678169, PMID 21173190, PMID 22409430, PMID 18238778, PMID 16460752, PMID 24549054, PMID 7772607, PMID 14702039, PMID 17974005